Fructose and mannose metabolism in Lactobacillus crispatus
Subsystem of Lactobacillus crispatus strain UMNLC18 (Tjmoutinho/Lactobacillus), a genome-scale metabolic model of Lactobacillus crispatus. It holds 6 reactions and 6 genes.
The model file names no subsystems; reactions are grouped by the subsystem or pathway that their identifiers have in BiGG, VMH, KEGG or MetaCyc, so a group may be only a fragment of its pathway.

1. ATP:6-deoxy-L-galactose 1-phosphotransferase (rxn02262_c), EC 2.7.1.52
   ATP + L-Fucose <=> ADP + H+ + L-Fucose 1-phosphate  (cytosol)
   Genes: 47770__SBML_DOTRSBML_DOT__peg_._634

2. ATP:D-fructose 1-phosphotransferase (rxn00627_c), EC 2.7.1.3
   ATP + D-Fructose <=> ADP + H+ + D-fructose-1-phosphate  (cytosol)
   Genes: 47770__SBML_DOTRSBML_DOT__peg_._1342

3. ATP:D-fructose-1-phosphate 6-phosphotransferase (rxn01492_c), EC 2.7.1.56
   ATP + D-fructose-1-phosphate <=> ADP + H+ + D-fructose-1,6-bisphosphate  (cytosol)
   Genes: 47770__SBML_DOTRSBML_DOT__peg_._634 or 47770__SBML_DOTRSBML_DOT__peg_._1399

4. D-Fructose 1-phosphate D-glyceraldehyde-3-phosphate-lyase (rxn01870_c), EC 4.1.2.13
   D-fructose-1-phosphate <=> Glycerone-phosphate + D-Glyceraldehyde  (cytosol)
   Genes: 47770__SBML_DOTRSBML_DOT__peg_._1642

5. L-Rhamnulose-1-phosphate lactaldehyde-lyase (rxn01621_c), EC 4.1.2.19
   L-Rhamnulose 1-phosphate <=> Glycerone-phosphate + L-Lactaldehyde  (cytosol)
   Genes: 47770__SBML_DOTRSBML_DOT__peg_._786

6. ATP:D-glyceraldehyde 3-phosphotransferase (rxn00780_c), EC 2.7.1.28
   ATP + D-Glyceraldehyde <=> ADP + H+ + Glyceraldehyde3-phosphate  (cytosol)
   Genes: 47770__SBML_DOTRSBML_DOT__peg_._2017